53346.53 (emmamglass/Bacterial_Pathogens_GENRE_Database): Carbon fixation in photosynthetic organisms
Organism: Enterococcus mundtii
3 reactions and 8 genes.
The model file names no subsystems; reactions are grouped by the subsystem or pathway that their identifiers have in BiGG, VMH, KEGG or MetaCyc, so a group may be only a fragment of its pathway.
Identifiers like emu:EMQU_2812 are KEGG genes, often of other species, which seem to stand in for this genome's matching genes.

1. Transketolase, Putative (rxn31366_c), EC 2.2.1.1
   D-fructose-6-phosphate + Glyceraldehyde3-phosphate ⇌ D-Xylulose5-phosphate + D-Erythrose4-phosphate  (cytosol)
   Genes: emu:EMQU_2812 or emu:EMQU_2570 or emu:EMQU_2569 or apv:Apar_0129 or emu:EMQU_1275

2. Sedoheptulose 1,7-Bisphosphate D-Glyceraldehyde-3-Phosphate-Lyase (rxn31868_c), EC 4.1.2.-, 4.1.2.13
   Glycerone-phosphate + D-Erythrose4-phosphate ⇌ Sedoheptulose 1,7-bisphosphate  (cytosol)
   Genes: emu:EMQU_0715 or emu:EMQU_0289

3. D-fructose-6-phosphate D-erythrose-4-phosphate-lyase (adding phosphate, acetyl-phosphate-forming) (rxn15060_c), EC 4.1.2.22
   6-O-phosphonato-beta-D-fructofuranose + Phosphate → H2O + Acetylphosphate + D-Erythrose4-phosphate  (cytosol)
   Genes: emu:EMQU_1837